Nicotinate and nicotinamide metabolism in an organism or community that the file does not name
Subsystem of Eramosum.tcds.top3.gramPosN.cim8.manual (NoraBeier/cAAMsGEMs_of_SIHUMIx), a genome-scale metabolic model of an organism or community that the file does not name. It holds 3 reactions and 2 genes.
The model file names no subsystems; reactions are grouped by the subsystem or pathway that their identifiers have in BiGG, VMH, KEGG or MetaCyc, so a group may be only a fragment of its pathway.

- L-Aspartate + Nicotinamide adenine dinucleotide -> 2 H+ + Iminoaspartate + Nicotinamide adenine dinucleotide - reduced in the cytosol. L-aspartate oxidase (EC 1.4.1.21), encoded by lcl_CP036346_1_prot_QMW75692_1_2650.
- L-Aspartate + Nicotinamide adenine dinucleotide phosphate -> 2 H+ + Iminoaspartate + Nicotinamide adenine dinucleotide phosphate - reduced in the cytosol. L-aspartate oxidase (EC 1.4.1.21), encoded by lcl_CP036346_1_prot_QMW75692_1_2650.
- H+ + Nicotinate + 5-Phospho-alpha-D-ribose 1-diphosphate <-> Nicotinate D-ribonucleotide + Diphosphate in the cytosol. NAPRTase (rev) (EC 2.4.2.11), encoded by lcl_CP036346_1_prot_QMW74865_1_1805.

Genes: lcl_CP036346_1_prot_QMW75692_1_2650, lcl_CP036346_1_prot_QMW74865_1_1805